Exchange/demand reaction in Clostridioides difficile 6503
Subsystem of AGORA2 Clostridioides difficile 6503, a genome-scale metabolic model of Clostridioides difficile 6503, version 2.01. It holds 214 reactions and 117 genes.

1. Demand for ATP, Cytosolic (DM_atp_c_)
   ATP + H2O => ADP + H+ + phosphate  (cytosol)

2. DNA replication (dreplication)
   => DNA replication  (cytosol)
   Genes: CDF6503_RS0105710 and unknown genes and (CDF6503_RS0111995 or CDF6503_RS0101260 or CDF6503_RS0100630 or CDF6503_RS0117075 or WP_003425633.1 or WP_003429299.1) and unknown gene and CDF6503_RS0118330 and CDF6503_RS0101155 and (WP_038809932.1 or CDF6503_RS0101140) and (CDF6503_RS0105760 or CDF6503_RS0100110 or CDF6503_RS0108385) and CDF6503_RS0101460 and CDF6503_RS0107345 and (CDF6503_RS0105475 or CDF6503_RS0107525) and CDF6503_RS0107245 and unknown genes and (WP_038810540.1 or CDF6503_RS0105600) and (CDF6503_RS0105705 or WP_038810546.1) and (gyrA or CDF6503_RS0101135) and CDF6503_RS0101160 and CDF6503_RS0117055 and unknown gene and (CDF6503_RS0113605 or dnaG) and CDF6503_RS0101830

3. Protein biosynthesis (pbiosynthesis)
   => Protein biosynthesis  (cytosol)
   Genes: CDF6503_RS0114435 and CDF6503_RS0115345 and CDF6503_RS0114430 and CDF6503_RS0113215 and CDF6503_RS0105495 and CDF6503_RS0102815 and CDF6503_RS0104990 and CDF6503_RS0107605 and CDF6503_RS0107660 and CDF6503_RS0114480 and CDF6503_RS0114395 and CDF6503_RS0111850 and CDF6503_RS0101980 and CDF6503_RS0114445 and CDF6503_RS0102055 and CDF6503_RS0114355 and unknown gene and CDF6503_RS0114440 and CDF6503_RS0114375 and CDF6503_RS0102285 and (fmt or CDF6503_RS0112720) and CDF6503_RS0111690 and CDF6503_RS0114370 and CDF6503_RS0105070 and CDF6503_RS0114530 and CDF6503_RS0114450 and CDF6503_RS0104780 and CDF6503_RS0114495 and CDF6503_RS0114415 and CDF6503_RS0112620 and CDF6503_RS0114485 and CDF6503_RS0111685 and CDF6503_RS0102060 and CDF6503_RS0105515 and CDF6503_RS0109235 and unknown gene and CDF6503_RS0112945 and unknown gene and CDF6503_RS0107655 and CDF6503_RS0101285 and CDF6503_RS0114365 and CDF6503_RS0101165 and CDF6503_RS0118380 and CDF6503_RS0101835 and CDF6503_RS0101265 and CDF6503_RS0105640 and CDF6503_RS0114385 and CDF6503_RS0114425 and unknown gene and CDF6503_RS0114410 and CDF6503_RS0114505 and CDF6503_RS0114405 and CDF6503_RS0101505 and CDF6503_RS0114490 and (CDF6503_RS0107230 or CDF6503_RS0103940) and CDF6503_RS0104790 and CDF6503_RS0114350 and (CDF6503_RS0102775 or WP_003425989.1) and CDF6503_RS0112920 and CDF6503_RS0114380 and CDF6503_RS0114420 and CDF6503_RS0114360 and CDF6503_RS0114535 and CDF6503_RS0112910 and CDF6503_RS0114400 and CDF6503_RS0106350 and unknown gene and CDF6503_RS0105815 and CDF6503_RS0112915 and CDF6503_RS0102345 and CDF6503_RS0105000 and CDF6503_RS0112940 and CDF6503_RS0102290 and unknown gene and CDF6503_RS0112890 and CDF6503_RS0101255 and CDF6503_RS0114390

4. RNA transcription (rtranscription)
   => RNA transcription  (cytosol)
   Genes: unknown genes and CDF6503_RS0105510 and CDF6503_RS0105770 and (CDF6503_RS0113600 or CDF6503_RS0106230 or WP_011861237.1 or WP_011861220.1) and (CDF6503_RS0105465 or rnc) and unknown genes and CDF6503_RS0112935 and CDF6503_RS0112930 and (CDF6503_RS0101170 or rnpA) and CDF6503_RS0114500

Boundary reactions, cytosol, leaves the system: Hydroquinone; Sodium; Biotin; 5-Deoxyadenosine; teichuronic acid (GlcA + GalNac, 45 repeating unit); [ThiS protein].

Boundary reactions, cytosol, both ways: 4,5-dihydroxy-2,3-pentanedione; Produced biomass; Peptidoglycan polymer (n-1 subunits); Sulfur; Thiocarboxy-[ThiS protein].

Boundary reactions, extracellular space, both ways: 2-Dehydro-3-deoxy-D-gluconate; 2-methylbutyrate; 4-Aminobutanoate; 4-Aminobenzoate; trans-4-hydroxy-L-proline; 5-Aminopentanoate; 5-Aminosalicylic Acid (Mesalamine); 7-Aminoclonazepam; chenodeoxycholate; lithocholate; Ursodiol; L-cysteate(1-); 4-Aminobenzoyl-Beta-Alanine; Acetate; Acetaldehyde; N-acetyl-D-glucosamine; Allodeoxycholic acid; Adenine; Adenosylcobalamin; 2-Oxoglutarate; D-alanine; L-alanine; L-alanyl-L-aspartate; L-alanyl-L-glutamine; L-alanyl-L-glutamate; L-alanylglycine; L-alanyl-L-histidine; L-alanyl-L-leucine; L-alanyl-L-threonine; Allolithocholic acid; Allantoin; 7-Amino Nitrozepam; L-arabinose; Arbutin; L-arginine; L-asparagine; arsenite; arsenate; L-aspartate; (R)-3-hydroxybutyrate; Biotin; Butyrate; butanesulfonate; Balsalazide; calcium(2+); Cob(I)alamin; Cob(II)alamin; Cadmium; cellobiose; L-cysteinylglycine; Methanethiol; Chloramphenicol; Choline; Cholate; Choline sulfate; Chloride; Carbon dioxide; Co2+; L-Carnitine; chromate; cytosine; Cu2+; L-cysteine; Clonazepam; deoxycholic acid; Gemcitabine; 2,2-Difluorodeoxyuridine; glycochenodeoxycholate; 5,6-Dihydro-5-fluorouracil; 2-deoxy-D-ribose; Ethanolamine; ethanesulfonate; Ethanol; Fe2+; Fe3+; Ferrichrome; Folate; Formate; D-Fructose; Fumarate; galactitol; D-Glucosamine; glycolaldehyde; glycocholate; D-glucose; L-glutamate; Glycine; Glycyl-L-asparagine; Glycyl-L-aspartate; glycine betaine; Glycerol 3-phosphate; Gly-Cys; Glycyl-L-glutamine; Glycyl-L-glutamate; Glycylleucine; Glycyl-L-methionine; Glycylphenylalanine; Glycylproline; Glycyl-L-tyrosine; Guanine; proton; Hydrogen; Water; Hydrogen sulfide; hexanesulfonate; Hg2+; L-histidine; Hypoxanthine; L-isoleucine; Indole-3-propionate; Isethionic acid; Isobutyrate, 2-Methylpropanoate; Isocaproate; Isovalerate, 3-Methylbutanoate; potassium; D-lactate; L-lactate; Lactose; L-leucine; L-lysine; L-malate; Maltose; Maltohexaose; maltotriose; D-Mannose; D-Methionine; L-methionine; L-methionyl-L-alanine; L-methionine-R-sulfoxide; L-Methionine Sulfoxide; magnesium; Mn2+; D-Mannitol; Molybdate; 3-(n-Morpholino)Propanesulfonic Acid; Menaquinone 7; methanesulfonate; Sodium; Nicotinate; Nicotinamide; Nitrosochloramphenicol; Neoprontosil; Ammonium; Nitrazepam, Benzalin, Neozepam; O2; octadecanoate (n-C18:0); Olsalazine; Ornithine; phenylacetate; Lead.

Boundary reactions, extracellular space, both ways: p-Cresol; L-phenylalanine; Protoheme; keto-phenylpyruvate; hydrogenphosphate; (R)-Pantothenate; Propionate; Phenylpropanoate; L-proline; Prontosil; Putrescine; Pyridoxamine; Pyridoxal; Pyridoxine; Pyruvate; Ubiquinone-8; D-ribose; Riboflavin; Salicin; Sulfanilamide; D-glucitol; L-serine; Siroheme; sulfate; Spermidine; Sulfasalazine; Stachyose; Succinate; Sucrose; sulfoacetate; Sulfapyridine; 1,2,4-Triaminobenzene; Taurine; taurocholate; taurochenodeoxycholate; Taurodeoxycholic acid; Thiamin; L-threonine; Thymidine; trimethylamine; Trehalose; L-tryptophan; L-tyrosine; uracil; Urea; L-valine; Xanthine; aldehydo-D-xylose; Zinc.